# Metabolic pathways - Nocardia farcinica NCTC11134 (part 1 of 10)
KEGG pathway nfr01100
Organism: Nocardia farcinica NCTC11134 (Prokaryotes > Bacteria > Actinomycetota > Nocardia)
Derived from the reference map by orthology, which does not show that the pathway is active here.
Only part of this genome's gene assignments is listed here.
Class: Pathway map

Fatty acid biosynthesis, elongation (module M00083, complete in this genome):
1. Acetyl-[acyl-carrier protein] + Malonyl-[acyl-carrier protein] <=> Acetoacetyl-[acp]. Acetyl-[acyl-carrier protein] + Malonyl-[acyl-carrier protein] <=> Acetoacetyl-[acp] + CO2 + Acyl-carrier protein (R04355, EC 2.3.1.179, 2.3.1.-). Catalysed by 3-oxoacyl-[acyl-carrier-protein] synthase II: fabF (ERS450000_02203), ppsC_1 (ERS450000_02789); fatty acid synthase, bacteria type: kasA_2 (ERS450000_02852).
2. Acetoacetyl-[acp] <=> (3R)-3-Hydroxybutanoyl-[acyl-carrier protein]. (3R)-3-Hydroxybutanoyl-[acyl-carrier protein] + NADP+ <=> Acetoacetyl-[acp] + NADPH + H+ (R04533, EC 1.1.1.100, 2.3.1.-). Catalysed by 3-oxoacyl-[acyl-carrier protein] reductase: fabG_1 (ERS450000_00132), fabG_3 (ERS450000_00627), fabG_5 (ERS450000_00637), fabG_11 (ERS450000_01242), fabG_13 (ERS450000_01504), fabG_16 (ERS450000_01739), fabG_25 (ERS450000_04401), fabG_27 (ERS450000_05582); fatty acid synthase, bacteria type: kasA_2.
3. (3R)-3-Hydroxybutanoyl-[acyl-carrier protein] <=> But-2-enoyl-[acyl-carrier protein]. (3R)-3-Hydroxybutanoyl-[acyl-carrier protein] <=> But-2-enoyl-[acyl-carrier protein] + H2O (R04428, EC 2.3.1.-). Catalysed by fatty acid synthase, bacteria type: kasA_2.
4. But-2-enoyl-[acyl-carrier protein] <=> Butyryl-[acp]. Butyryl-[acp] + NAD+ <=> But-2-enoyl-[acyl-carrier protein] + NADH + H+ (R04429, EC 2.3.1.-). Catalysed by fatty acid synthase, bacteria type: kasA_2.
5. Butyryl-[acp] + Malonyl-[acyl-carrier protein] <=> 3-Oxohexanoyl-[acp]. Butyryl-[acp] + Malonyl-[acyl-carrier protein] <=> 3-Oxohexanoyl-[acp] + CO2 + Acyl-carrier protein (R04952, EC 2.3.1.179, 2.3.1.-). Catalysed by 3-oxoacyl-[acyl-carrier-protein] synthase II: fabF, ppsC_1; fatty acid synthase, bacteria type: kasA_2.
6. 3-Oxohexanoyl-[acp] <=> (3R)-3-Hydroxyhexanoyl-[acyl-carrier protein]. (3R)-3-Hydroxyhexanoyl-[acyl-carrier protein] + NADP+ <=> 3-Oxohexanoyl-[acp] + NADPH + H+ (R04953, EC 1.1.1.100, 2.3.1.-). Catalysed by 3-oxoacyl-[acyl-carrier protein] reductase: fabG_1, fabG_3, fabG_5, fabG_11, fabG_13, fabG_16, fabG_25, fabG_27; fatty acid synthase, bacteria type: kasA_2.
7. (3R)-3-Hydroxyhexanoyl-[acyl-carrier protein] <=> trans-Hex-2-enoyl-[acp]. (3R)-3-Hydroxyhexanoyl-[acyl-carrier protein] <=> trans-Hex-2-enoyl-[acp] + H2O (R04954, EC 2.3.1.-). Catalysed by fatty acid synthase, bacteria type: kasA_2.
8. trans-Hex-2-enoyl-[acp] <=> Hexanoyl-[acp]. Hexanoyl-[acp] + NAD+ <=> trans-Hex-2-enoyl-[acp] + NADH + H+ (R04955, EC 2.3.1.-). Catalysed by fatty acid synthase, bacteria type: kasA_2.
9. Hexanoyl-[acp] + Malonyl-[acyl-carrier protein] <=> 3-Oxooctanoyl-[acp]. Hexanoyl-[acp] + Malonyl-[acyl-carrier protein] <=> 3-Oxooctanoyl-[acp] + CO2 + Acyl-carrier protein (R04957, EC 2.3.1.179, 2.3.1.-). Catalysed by 3-oxoacyl-[acyl-carrier-protein] synthase II: fabF, ppsC_1; fatty acid synthase, bacteria type: kasA_2.
10. 3-Oxooctanoyl-[acp] <=> (3R)-3-Hydroxyoctanoyl-[acyl-carrier protein]. (3R)-3-Hydroxyoctanoyl-[acyl-carrier protein] + NADP+ <=> 3-Oxooctanoyl-[acp] + NADPH + H+ (R04536, EC 1.1.1.100, 2.3.1.-). Catalysed by 3-oxoacyl-[acyl-carrier protein] reductase: fabG_1, fabG_3, fabG_5, fabG_11, fabG_13, fabG_16, fabG_25, fabG_27; fatty acid synthase, bacteria type: kasA_2.
11. (3R)-3-Hydroxyoctanoyl-[acyl-carrier protein] <=> trans-Oct-2-enoyl-[acp]. (3R)-3-Hydroxyoctanoyl-[acyl-carrier protein] <=> trans-Oct-2-enoyl-[acp] + H2O (R04537, EC 2.3.1.-). Catalysed by fatty acid synthase, bacteria type: kasA_2.
12. trans-Oct-2-enoyl-[acp] <=> Octanoyl-[acp]. Octanoyl-[acp] + NAD+ <=> trans-Oct-2-enoyl-[acp] + NADH + H+ (R04958, EC 2.3.1.-). Catalysed by fatty acid synthase, bacteria type: kasA_2.
13. Octanoyl-[acp] + Malonyl-[acyl-carrier protein] <=> 3-Oxodecanoyl-[acp]. Octanoyl-[acp] + Malonyl-[acyl-carrier protein] <=> 3-Oxodecanoyl-[acp] + CO2 + Acyl-carrier protein (R04960, EC 2.3.1.179, 2.3.1.-). Catalysed by 3-oxoacyl-[acyl-carrier-protein] synthase II: fabF, ppsC_1; fatty acid synthase, bacteria type: kasA_2.
14. 3-Oxodecanoyl-[acp] <=> (3R)-3-Hydroxydecanoyl-[acyl-carrier protein]. (3R)-3-Hydroxydecanoyl-[acyl-carrier protein] + NADP+ <=> 3-Oxodecanoyl-[acp] + NADPH (R04534, EC 1.1.1.100, 2.3.1.-). Catalysed by 3-oxoacyl-[acyl-carrier protein] reductase: fabG_1, fabG_3, fabG_5, fabG_11, fabG_13, fabG_16, fabG_25, fabG_27; fatty acid synthase, bacteria type: kasA_2.
15. (3R)-3-Hydroxydecanoyl-[acyl-carrier protein] <=> trans-Dec-2-enoyl-[acp]. (3R)-3-Hydroxydecanoyl-[acyl-carrier protein] <=> trans-Dec-2-enoyl-[acp] + H2O (R04535, EC 2.3.1.-). Catalysed by fatty acid synthase, bacteria type: kasA_2.
16. trans-Dec-2-enoyl-[acp] <=> Decanoyl-[acp]. Decanoyl-[acp] + NAD+ <=> trans-Dec-2-enoyl-[acp] + NADH + H+ (R04961, EC 2.3.1.-). Catalysed by fatty acid synthase, bacteria type: kasA_2.
17. Decanoyl-[acp] + Malonyl-[acyl-carrier protein] <=> 3-Oxododecanoyl-[acp]. Decanoyl-[acp] + Malonyl-[acyl-carrier protein] <=> 3-Oxododecanoyl-[acp] + CO2 + Acyl-carrier protein (R04963, EC 2.3.1.179, 2.3.1.-). Catalysed by 3-oxoacyl-[acyl-carrier-protein] synthase II: fabF, ppsC_1; fatty acid synthase, bacteria type: kasA_2.
18. 3-Oxododecanoyl-[acp] <=> (3R)-3-Hydroxydodecanoyl-[acyl-carrier protein]. (3R)-3-Hydroxydodecanoyl-[acyl-carrier protein] + NADP+ <=> 3-Oxododecanoyl-[acp] + NADPH + H+ (R04964, EC 1.1.1.100, 2.3.1.-). Catalysed by 3-oxoacyl-[acyl-carrier protein] reductase: fabG_1, fabG_3, fabG_5, fabG_11, fabG_13, fabG_16, fabG_25, fabG_27; fatty acid synthase, bacteria type: kasA_2.
19. (3R)-3-Hydroxydodecanoyl-[acyl-carrier protein] <=> trans-Dodec-2-enoyl-[acp]. (3R)-3-Hydroxydodecanoyl-[acyl-carrier protein] <=> trans-Dodec-2-enoyl-[acp] + H2O (R04965, EC 2.3.1.-). Catalysed by fatty acid synthase, bacteria type: kasA_2.
20. trans-Dodec-2-enoyl-[acp] <=> Dodecanoyl-[acyl-carrier protein]. Dodecanoyl-[acyl-carrier protein] + NAD+ <=> trans-Dodec-2-enoyl-[acp] + NADH + H+ (R04724, EC 2.3.1.-). Catalysed by fatty acid synthase, bacteria type: kasA_2.
21. Dodecanoyl-[acyl-carrier protein] + Malonyl-[acyl-carrier protein] <=> 3-Oxotetradecanoyl-[acp]. Dodecanoyl-[acyl-carrier protein] + Malonyl-[acyl-carrier protein] <=> 3-Oxotetradecanoyl-[acp] + CO2 + Acyl-carrier protein (R04726, EC 2.3.1.179, 2.3.1.-). Catalysed by 3-oxoacyl-[acyl-carrier-protein] synthase II: fabF, ppsC_1; fatty acid synthase, bacteria type: kasA_2.
22. 3-Oxotetradecanoyl-[acp] <=> (3R)-3-Hydroxytetradecanoyl-[acyl-carrier protein]. (3R)-3-Hydroxytetradecanoyl-[acyl-carrier protein] + NADP+ <=> 3-Oxotetradecanoyl-[acp] + NADPH + H+ (R04566, EC 1.1.1.100, 2.3.1.-). Catalysed by 3-oxoacyl-[acyl-carrier protein] reductase: fabG_1, fabG_3, fabG_5, fabG_11, fabG_13, fabG_16, fabG_25, fabG_27; fatty acid synthase, bacteria type: kasA_2.
23. (3R)-3-Hydroxytetradecanoyl-[acyl-carrier protein] <=> trans-Tetradec-2-enoyl-[acp]. (3R)-3-Hydroxytetradecanoyl-[acyl-carrier protein] <=> trans-Tetradec-2-enoyl-[acp] + H2O (R04568, EC 2.3.1.-). Catalysed by fatty acid synthase, bacteria type: kasA_2.
24. trans-Tetradec-2-enoyl-[acp] <=> Tetradecanoyl-[acp]. Tetradecanoyl-[acp] + NAD+ <=> trans-Tetradec-2-enoyl-[acp] + NADH + H+ (R04966, EC 2.3.1.-). Catalysed by fatty acid synthase, bacteria type: kasA_2.
25. Tetradecanoyl-[acp] + Malonyl-[acyl-carrier protein] <=> 3-Oxohexadecanoyl-[acp]. Tetradecanoyl-[acp] + Malonyl-[acyl-carrier protein] <=> 3-Oxohexadecanoyl-[acp] + CO2 + Acyl-carrier protein (R04968, EC 2.3.1.179, 2.3.1.-). Catalysed by 3-oxoacyl-[acyl-carrier-protein] synthase II: fabF, ppsC_1; fatty acid synthase, bacteria type: kasA_2.
26. 3-Oxohexadecanoyl-[acp] <=> (3R)-3-Hydroxypalmitoyl-[acyl-carrier protein]. (3R)-3-Hydroxypalmitoyl-[acyl-carrier protein] + NADP+ <=> 3-Oxohexadecanoyl-[acp] + NADPH + H+ (R04543, EC 1.1.1.100, 2.3.1.-). Catalysed by 3-oxoacyl-[acyl-carrier protein] reductase: fabG_1, fabG_3, fabG_5, fabG_11, fabG_13, fabG_16, fabG_25, fabG_27; fatty acid synthase, bacteria type: kasA_2.
27. (3R)-3-Hydroxypalmitoyl-[acyl-carrier protein] <=> trans-Hexadec-2-enoyl-[acp]. (3R)-3-Hydroxypalmitoyl-[acyl-carrier protein] <=> trans-Hexadec-2-enoyl-[acp] + H2O (R04544, EC 2.3.1.-). Catalysed by fatty acid synthase, bacteria type: kasA_2.
28. trans-Hexadec-2-enoyl-[acp] <=> Hexadecanoyl-[acp]. Hexadecanoyl-[acp] + NAD+ <=> trans-Hexadec-2-enoyl-[acp] + NADH + H+ (R04969, EC 2.3.1.-). Catalysed by fatty acid synthase, bacteria type: kasA_2.

beta-Oxidation (module M00087, complete in this genome):
1. Palmitoyl-CoA <=> trans-Hexadec-2-enoyl-CoA. Palmitoyl-CoA + FAD <=> trans-Hexadec-2-enoyl-CoA + FADH2 (R01279, EC 1.3.3.6, 1.3.8.7, 1.3.8.8). Catalysed by acyl-CoA oxidase: ERS450000_01619; acyl-CoA dehydrogenase: bbsG_1 (ERS450000_00640), caiA_2 (ERS450000_00671), ERS450000_01534, ERS450000_01540, bbsG_2 (ERS450000_01597), bbsG_3 (ERS450000_01829), bbsG_4 (ERS450000_01859), bbsG_8 (ERS450000_03795), ERS450000_04174, ERS450000_04541, ERS450000_05438, ERS450000_05563, ERS450000_05874; long-chain-acyl-CoA dehydrogenase: ERS450000_00073, ERS450000_01922.
2. trans-Hexadec-2-enoyl-CoA <=> (S)-3-Hydroxyhexadecanoyl-CoA. (S)-3-Hydroxyhexadecanoyl-CoA <=> trans-Hexadec-2-enoyl-CoA + H2O (R04738, EC 4.2.1.17). Catalysed by enoyl-CoA hydratase: ERS450000_00673, echA8_8 (ERS450000_03074), ERS450000_05626; 3-hydroxyacyl-CoA dehydrogenase / enoyl-CoA hydratase / 3-hydroxybutyryl-CoA epimerase: fadB_2 (ERS450000_03958).
3. (S)-3-Hydroxyhexadecanoyl-CoA <=> 3-Oxopalmitoyl-CoA. (S)-3-Hydroxyhexadecanoyl-CoA + NAD+ <=> 3-Oxopalmitoyl-CoA + NADH + H+ (R04737, EC 1.1.1.35). Catalysed by 3-hydroxyacyl-CoA dehydrogenase / enoyl-CoA hydratase / 3-hydroxybutyryl-CoA epimerase: fadB_2.
4. 3-Oxopalmitoyl-CoA <=> Tetradecanoyl-CoA + Acetyl-CoA. Tetradecanoyl-CoA + Acetyl-CoA <=> CoA + 3-Oxopalmitoyl-CoA (R03991, EC 2.3.1.16). Catalysed by acetyl-CoA acyltransferase: fadA_2 (ERS450000_03714), paaJ_3 (ERS450000_03749), fadA_1 (ERS450000_00736), paaJ_2 (ERS450000_02015), thlA (ERS450000_04317), fadI_2 (ERS450000_05322), fadA_4 (ERS450000_05583).
5. Tetradecanoyl-CoA <=> trans-Tetradec-2-enoyl-CoA. Tetradecanoyl-CoA + FAD <=> trans-Tetradec-2-enoyl-CoA + FADH2 (R03990, EC 1.3.3.6, 1.3.8.7, 1.3.8.8). Catalysed by acyl-CoA oxidase: ERS450000_01619; acyl-CoA dehydrogenase: bbsG_1, caiA_2, ERS450000_01534, ERS450000_01540, bbsG_2, bbsG_3, bbsG_4, bbsG_8, ERS450000_04174, ERS450000_04541, ERS450000_05438, ERS450000_05563, ERS450000_05874; long-chain-acyl-CoA dehydrogenase: ERS450000_00073, ERS450000_01922.
6. trans-Tetradec-2-enoyl-CoA <=> (S)-3-Hydroxytetradecanoyl-CoA. (S)-3-Hydroxytetradecanoyl-CoA <=> trans-Tetradec-2-enoyl-CoA + H2O (R04740, EC 4.2.1.17). Catalysed by enoyl-CoA hydratase: ERS450000_00673, echA8_8, ERS450000_05626; 3-hydroxyacyl-CoA dehydrogenase / enoyl-CoA hydratase / 3-hydroxybutyryl-CoA epimerase: fadB_2.
7. (S)-3-Hydroxytetradecanoyl-CoA <=> 3-Oxotetradecanoyl-CoA. (S)-3-Hydroxytetradecanoyl-CoA + NAD+ <=> 3-Oxotetradecanoyl-CoA + NADH (R04739, EC 1.1.1.35). Catalysed by 3-hydroxyacyl-CoA dehydrogenase / enoyl-CoA hydratase / 3-hydroxybutyryl-CoA epimerase: fadB_2.
8. 3-Oxotetradecanoyl-CoA <=> Lauroyl-CoA + Acetyl-CoA. Lauroyl-CoA + Acetyl-CoA <=> CoA + 3-Oxotetradecanoyl-CoA (R03858, EC 2.3.1.16). Catalysed by acetyl-CoA acyltransferase: fadA_2, paaJ_3, fadA_1, paaJ_2, thlA, fadI_2, fadA_4.
9. Lauroyl-CoA <=> 2-trans-Dodecenoyl-CoA. Lauroyl-CoA + FAD <=> 2-trans-Dodecenoyl-CoA + FADH2 (R03857, EC 1.3.3.6, 1.3.8.7, 1.3.8.8). Catalysed by acyl-CoA oxidase: ERS450000_01619; acyl-CoA dehydrogenase: bbsG_1, caiA_2, ERS450000_01534, ERS450000_01540, bbsG_2, bbsG_3, bbsG_4, bbsG_8, ERS450000_04174, ERS450000_04541, ERS450000_05438, ERS450000_05563, ERS450000_05874; long-chain-acyl-CoA dehydrogenase: ERS450000_00073, ERS450000_01922.
10. 2-trans-Dodecenoyl-CoA <=> (S)-3-Hydroxydodecanoyl-CoA. (S)-3-Hydroxydodecanoyl-CoA <=> 2-trans-Dodecenoyl-CoA + H2O (R04170, EC 4.2.1.17). Catalysed by enoyl-CoA hydratase: ERS450000_00673, echA8_8, ERS450000_05626; 3-hydroxyacyl-CoA dehydrogenase / enoyl-CoA hydratase / 3-hydroxybutyryl-CoA epimerase: fadB_2.
11. (S)-3-Hydroxydodecanoyl-CoA <=> 3-Oxododecanoyl-CoA. (S)-3-Hydroxydodecanoyl-CoA + NAD+ <=> 3-Oxododecanoyl-CoA + NADH + H+ (R04741, EC 1.1.1.35). Catalysed by 3-hydroxyacyl-CoA dehydrogenase / enoyl-CoA hydratase / 3-hydroxybutyryl-CoA epimerase: fadB_2.
12. 3-Oxododecanoyl-CoA <=> Decanoyl-CoA + Acetyl-CoA. Decanoyl-CoA + Acetyl-CoA <=> CoA + 3-Oxododecanoyl-CoA (R04742, EC 2.3.1.16). Catalysed by acetyl-CoA acyltransferase: fadA_2, paaJ_3, fadA_1, paaJ_2, thlA, fadI_2, fadA_4.
13. Decanoyl-CoA <=> trans-Dec-2-enoyl-CoA. Decanoyl-CoA + FAD <=> trans-Dec-2-enoyl-CoA + FADH2 (R04754, EC 1.3.3.6, 1.3.8.7, 1.3.8.8). Catalysed by acyl-CoA oxidase: ERS450000_01619; acyl-CoA dehydrogenase: bbsG_1, caiA_2, ERS450000_01534, ERS450000_01540, bbsG_2, bbsG_3, bbsG_4, bbsG_8, ERS450000_04174, ERS450000_04541, ERS450000_05438, ERS450000_05563, ERS450000_05874; long-chain-acyl-CoA dehydrogenase: ERS450000_00073, ERS450000_01922.
14. trans-Dec-2-enoyl-CoA <=> (S)-Hydroxydecanoyl-CoA. (S)-Hydroxydecanoyl-CoA <=> trans-Dec-2-enoyl-CoA + H2O (R04744, EC 4.2.1.17). Catalysed by enoyl-CoA hydratase: ERS450000_00673, echA8_8, ERS450000_05626; 3-hydroxyacyl-CoA dehydrogenase / enoyl-CoA hydratase / 3-hydroxybutyryl-CoA epimerase: fadB_2.
15. (S)-Hydroxydecanoyl-CoA <=> 3-Oxodecanoyl-CoA. Reaction R04743.
16. 3-Oxodecanoyl-CoA <=> Octanoyl-CoA + Acetyl-CoA. Octanoyl-CoA + Acetyl-CoA <=> CoA + 3-Oxodecanoyl-CoA (R03778, EC 2.3.1.16). Catalysed by acetyl-CoA acyltransferase: fadA_2, paaJ_3, fadA_1, paaJ_2, thlA, fadI_2, fadA_4.
17. Octanoyl-CoA <=> trans-Oct-2-enoyl-CoA. Octanoyl-CoA + FAD <=> trans-Oct-2-enoyl-CoA + FADH2 (R03777, EC 1.3.3.6, 1.3.8.7, 1.3.8.8). Catalysed by acyl-CoA oxidase: ERS450000_01619; acyl-CoA dehydrogenase: bbsG_1, caiA_2, ERS450000_01534, ERS450000_01540, bbsG_2, bbsG_3, bbsG_4, bbsG_8, ERS450000_04174, ERS450000_04541, ERS450000_05438, ERS450000_05563, ERS450000_05874; long-chain-acyl-CoA dehydrogenase: ERS450000_00073, ERS450000_01922.
18. trans-Oct-2-enoyl-CoA <=> (S)-3-Hydroxyoctanoyl-CoA. (S)-3-Hydroxyoctanoyl-CoA <=> trans-Oct-2-enoyl-CoA + H2O (R04746, EC 4.2.1.17). Catalysed by enoyl-CoA hydratase: ERS450000_00673, echA8_8, ERS450000_05626; 3-hydroxyacyl-CoA dehydrogenase / enoyl-CoA hydratase / 3-hydroxybutyryl-CoA epimerase: fadB_2.
19. (S)-3-Hydroxyoctanoyl-CoA <=> 3-Oxooctanoyl-CoA. (S)-3-Hydroxyoctanoyl-CoA + NAD+ <=> 3-Oxooctanoyl-CoA + NADH + H+ (R04745, EC 1.1.1.35). Catalysed by 3-hydroxyacyl-CoA dehydrogenase / enoyl-CoA hydratase / 3-hydroxybutyryl-CoA epimerase: fadB_2.
20. 3-Oxooctanoyl-CoA <=> Hexanoyl-CoA + Acetyl-CoA. Hexanoyl-CoA + Acetyl-CoA <=> CoA + 3-Oxooctanoyl-CoA (R04747, EC 2.3.1.16). Catalysed by acetyl-CoA acyltransferase: fadA_2, paaJ_3, fadA_1, paaJ_2, thlA, fadI_2, fadA_4.
21. Hexanoyl-CoA <=> trans-Hex-2-enoyl-CoA. Hexanoyl-CoA + FAD <=> trans-Hex-2-enoyl-CoA + FADH2 (R04751, EC 1.3.3.6, 1.3.8.7, 1.3.8.8). Catalysed by acyl-CoA oxidase: ERS450000_01619; acyl-CoA dehydrogenase: bbsG_1, caiA_2, ERS450000_01534, ERS450000_01540, bbsG_2, bbsG_3, bbsG_4, bbsG_8, ERS450000_04174, ERS450000_04541, ERS450000_05438, ERS450000_05563, ERS450000_05874; long-chain-acyl-CoA dehydrogenase: ERS450000_00073, ERS450000_01922.
22. trans-Hex-2-enoyl-CoA <=> (S)-Hydroxyhexanoyl-CoA. (S)-Hydroxyhexanoyl-CoA <=> trans-Hex-2-enoyl-CoA + H2O (R04749, EC 4.2.1.17). Catalysed by enoyl-CoA hydratase: ERS450000_00673, echA8_8, ERS450000_05626; 3-hydroxyacyl-CoA dehydrogenase / enoyl-CoA hydratase / 3-hydroxybutyryl-CoA epimerase: fadB_2.
23. (S)-Hydroxyhexanoyl-CoA <=> 3-Oxohexanoyl-CoA. (S)-Hydroxyhexanoyl-CoA + NAD+ <=> 3-Oxohexanoyl-CoA + NADH + H+ (R04748, EC 1.1.1.35). Catalysed by 3-hydroxyacyl-CoA dehydrogenase / enoyl-CoA hydratase / 3-hydroxybutyryl-CoA epimerase: fadB_2.
24. 3-Oxohexanoyl-CoA <=> Butanoyl-CoA + Acetyl-CoA. Acetyl-CoA + Butanoyl-CoA <=> CoA + 3-Oxohexanoyl-CoA (R01177, EC 2.3.1.16, 2.3.1.9). Catalysed by acetyl-CoA C-acetyltransferase: paaJ_1 (ERS450000_00635), ERS450000_00735, ERS450000_03036, ERS450000_03710, fadA_2, paaJ_3, fadA_3 (ERS450000_03959), fadI_1 (ERS450000_04402), ERS450000_04420, pcaF_3 (ERS450000_05080); acetyl-CoA acyltransferase: fadA_2, paaJ_3, fadA_1, paaJ_2, thlA, fadI_2, fadA_4.
25. Butanoyl-CoA <=> Crotonoyl-CoA. Butanoyl-CoA + FAD <=> FADH2 + Crotonoyl-CoA (R01175, EC 1.3.3.6, 1.3.8.7). Catalysed by acyl-CoA oxidase: ERS450000_01619; acyl-CoA dehydrogenase: bbsG_1, caiA_2, ERS450000_01534, ERS450000_01540, bbsG_2, bbsG_3, bbsG_4, bbsG_8, ERS450000_04174, ERS450000_04541, ERS450000_05438, ERS450000_05563, ERS450000_05874.
26. Crotonoyl-CoA <=> (S)-3-Hydroxybutanoyl-CoA. (S)-3-Hydroxybutanoyl-CoA <=> Crotonoyl-CoA + H2O (R03026, EC 4.2.1.150, 4.2.1.17). Catalysed by enoyl-CoA hydratase: ERS450000_00673, echA8_8, ERS450000_05626; short-chain-enoyl-CoA hydratase: fcbB2 (ERS450000_00648); 3-hydroxyacyl-CoA dehydrogenase / enoyl-CoA hydratase / 3-hydroxybutyryl-CoA epimerase: fadB_2.
27. (S)-3-Hydroxybutanoyl-CoA <=> Acetoacetyl-CoA. (S)-3-Hydroxybutanoyl-CoA + NAD+ <=> Acetoacetyl-CoA + NADH + H+ (R01975, EC 1.1.1.35). Catalysed by 3-hydroxyacyl-CoA dehydrogenase / enoyl-CoA hydratase / 3-hydroxybutyryl-CoA epimerase: fadB_2.
28. Acetoacetyl-CoA <=> Acetyl-CoA. 2 Acetyl-CoA <=> CoA + Acetoacetyl-CoA (R00238, EC 2.3.1.16, 2.3.1.9). Catalysed by acetyl-CoA C-acetyltransferase: paaJ_1, ERS450000_00735, ERS450000_03036, ERS450000_03710, fadA_2, paaJ_3, fadA_3, fadI_1, ERS450000_04420, pcaF_3; acetyl-CoA acyltransferase: fadA_2, paaJ_3, fadA_1, paaJ_2, thlA, fadI_2, fadA_4.

Citrate cycle (TCA cycle, Krebs cycle) (module M00009, complete in this genome):
1. Acetyl-CoA + Oxaloacetate <=> Citrate. Citrate + CoA <=> Acetyl-CoA + H2O + Oxaloacetate (R00351, EC 2.3.3.1, 2.3.3.5). Catalysed by citrate synthase: citA (ERS450000_03449), gltA2 (ERS450000_03451); 2-methylcitrate synthase: gltA (ERS450000_04900).
2. Citrate <=> Isocitrate. Citrate <=> cis-Aconitate + H2O (R01325, EC 4.2.1.3). Catalysed by aconitate hydratase A / 2-methylisocitrate dehydratase: acnA (ERS450000_00565). Then: Isocitrate <=> cis-Aconitate + H2O (R01900, EC 4.2.1.3). Catalysed by aconitate hydratase A / 2-methylisocitrate dehydratase: acnA. Alternatively: Citrate <=> Isocitrate (R01324, EC 4.2.1.3). Catalysed by aconitate hydratase A / 2-methylisocitrate dehydratase: acnA.
3. Isocitrate <=> 2-Oxoglutarate. Isocitrate + NADP+ <=> Oxalosuccinate + NADPH + H+ (R01899, EC 1.1.1.42). Catalysed by isocitrate dehydrogenase: ERS450000_03193. Then: Oxalosuccinate <=> 2-Oxoglutarate + CO2 (R00268, EC 1.1.1.42). Catalysed by isocitrate dehydrogenase: ERS450000_03193. Alternatively: Isocitrate + NADP+ <=> 2-Oxoglutarate + CO2 + NADPH + H+ (R00267, EC 1.1.1.42). Catalysed by isocitrate dehydrogenase: ERS450000_03193.
4. 2-Oxoglutarate + Enzyme N6-(lipoyl)lysine => [Dihydrolipoyllysine-residue succinyltransferase] S-succinyldihydrolipoyllysine. 2-Oxoglutarate + Thiamin diphosphate <=> 3-Carboxy-1-hydroxypropyl-ThPP + CO2 (R00621, EC 1.2.4.2). Catalysed by multifunctional 2-oxoglutarate metabolism enzyme: kgd (ERS450000_05232). Then: 3-Carboxy-1-hydroxypropyl-ThPP + Enzyme N6-(lipoyl)lysine <=> [Dihydrolipoyllysine-residue succinyltransferase] S-succinyldihydrolipoyllysine + Thiamin diphosphate (R03316, EC 1.2.4.2). Catalysed by multifunctional 2-oxoglutarate metabolism enzyme: kgd. Alternatively: 2-Oxoglutarate + Enzyme N6-(lipoyl)lysine <=> [Dihydrolipoyllysine-residue succinyltransferase] S-succinyldihydrolipoyllysine + CO2 (R01700, EC 1.2.4.2). Catalysed by multifunctional 2-oxoglutarate metabolism enzyme: kgd.
5. [Dihydrolipoyllysine-residue succinyltransferase] S-succinyldihydrolipoyllysine => Succinyl-CoA + Enzyme N6-(dihydrolipoyl)lysine. Succinyl-CoA + Enzyme N6-(dihydrolipoyl)lysine <=> CoA + [Dihydrolipoyllysine-residue succinyltransferase] S-succinyldihydrolipoyllysine (R02570, EC 2.3.1.61). Catalysed by multifunctional 2-oxoglutarate metabolism enzyme: kgd.
6. Enzyme N6-(dihydrolipoyl)lysine <=> Enzyme N6-(lipoyl)lysine. Enzyme N6-(dihydrolipoyl)lysine + NAD+ <=> Enzyme N6-(lipoyl)lysine + NADH + H+ (R07618, EC 1.8.1.4). Catalysed by dihydrolipoyl dehydrogenase: lpd (ERS450000_04616).
  Alternative to steps 4-5: 2-Oxoglutarate <=> Succinyl-CoA. 2 Reduced ferredoxin + Succinyl-CoA + CO2 + 2 H+ <=> 2 Oxidized ferredoxin + 2-Oxoglutarate + CoA (R01197, EC 1.2.7.11, 1.2.7.3). Catalysed by 2-oxoglutarate/2-oxoacid ferredoxin oxidoreductase subunit alpha: ERS450000_00393; 2-oxoglutarate/2-oxoacid ferredoxin oxidoreductase subunit beta: ERS450000_00392.
7. Succinyl-CoA <=> Succinate. ATP + Succinate + CoA <=> ADP + Orthophosphate + Succinyl-CoA (R00405, EC 6.2.1.5). Catalysed by succinyl-CoA synthetase alpha subunit: sucD (ERS450000_04914); succinyl-CoA synthetase beta subunit: sucC (ERS450000_04913).
8. Succinate <=> Fumarate. Quinone + Succinate <=> Hydroquinone + Fumarate (R02164, EC 1.3.5.1). Catalysed by succinate dehydrogenase flavoprotein subunit: sdhA_2 (ERS450000_03169), sdhA_3 (ERS450000_04260); succinate dehydrogenase iron-sulfur subunit: sdhB (ERS450000_03170), frdB (ERS450000_04259); succinate dehydrogenase cytochrome b subunit: ERS450000_03167.
9. Fumarate <=> (S)-Malate. (S)-Malate <=> Fumarate + H2O (R01082, EC 4.2.1.2). Catalysed by fumarate hydratase, class I: fumA (ERS450000_00864); fumarate hydratase, class II: fumC (ERS450000_05114).
10. (S)-Malate <=> Oxaloacetate. (S)-Malate + NAD+ <=> Oxaloacetate + NADH + H+ (R00342, EC 1.1.1.37). Catalysed by malate dehydrogenase: mdh (ERS450000_00391). Alternatively: (S)-Malate + Quinone <=> Oxaloacetate + Hydroquinone (R00361, EC 1.1.5.4). Catalysed by malate dehydrogenase (quinone): mqo (ERS450000_05828).

Tetrahydrofolate biosynthesis, GTP => THF (module M00126, complete in this genome):
1. GTP <=> Formamidopyrimidine nucleoside triphosphate. GTP + H2O <=> Formamidopyrimidine nucleoside triphosphate (R00428, EC 3.5.4.16). Catalysed by GTP cyclohydrolase IA: folE_1 (ERS450000_00926), folE_2 (ERS450000_03837).
2. Formamidopyrimidine nucleoside triphosphate <=> 2,5-Diaminopyrimidine nucleoside triphosphate. Formamidopyrimidine nucleoside triphosphate + H2O <=> 2,5-Diaminopyrimidine nucleoside triphosphate + Formate (R05046, EC 3.5.4.16). Catalysed by GTP cyclohydrolase IA: folE_1, folE_2.
3. 2,5-Diaminopyrimidine nucleoside triphosphate <=> 2,5-Diamino-6-(5'-triphosphoryl-3',4'-trihydroxy-2'-oxopentyl)-amino-4-oxopyrimidine (R05048, EC 3.5.4.16). Catalysed by GTP cyclohydrolase IA: folE_1, folE_2.
4. 2,5-Diamino-6-(5'-triphosphoryl-3',4'-trihydroxy-2'-oxopentyl)-amino-4-oxopyrimidine <=> 7,8-Dihydroneopterin 3'-triphosphate. 7,8-Dihydroneopterin 3'-triphosphate + H2O <=> 2,5-Diamino-6-(5'-triphosphoryl-3',4'-trihydroxy-2'-oxopentyl)-amino-4-oxopyrimidine (R04639, EC 3.5.4.16). Catalysed by GTP cyclohydrolase IA: folE_1, folE_2.
5. 7,8-Dihydroneopterin 3'-triphosphate <=> Dihydroneopterin phosphate. Reaction R04638.
6. Dihydroneopterin phosphate <=> 7,8-Dihydroneopterin. Reaction R04621.
  Alternative to steps 5-6: 7,8-Dihydroneopterin 3'-triphosphate <=> 7,8-Dihydroneopterin. 7,8-Dihydroneopterin 3'-triphosphate + 3 H2O <=> 7,8-Dihydroneopterin + 3 Orthophosphate (R04620, EC 3.1.3.1). Catalysed by alkaline phosphatase D: pld (ERS450000_00408), phoD (ERS450000_05529).
7. 7,8-Dihydroneopterin <=> 6-(Hydroxymethyl)-7,8-dihydropterin. 7,8-Dihydroneopterin <=> Glycolaldehyde + 6-(Hydroxymethyl)-7,8-dihydropterin (R03504, EC 4.1.2.25). Catalysed by 7,8-dihydroneopterin aldolase/epimerase/oxygenase: folB (ERS450000_03835).
8. 6-(Hydroxymethyl)-7,8-dihydropterin <=> 6-Hydroxymethyl-7,8-dihydropterin diphosphate. ATP + 6-(Hydroxymethyl)-7,8-dihydropterin <=> AMP + 6-Hydroxymethyl-7,8-dihydropterin diphosphate (R03503, EC 2.7.6.3). Catalysed by 2-amino-4-hydroxy-6-hydroxymethyldihydropteridine diphosphokinase: sulD (ERS450000_03834).
9. From the product of step 7: 6-(Hydroxymethyl)-7,8-dihydropterin <=> Dihydropteroate. 6-(Hydroxymethyl)-7,8-dihydropterin + 4-Aminobenzoate <=> Dihydropteroate + H2O (R03066, EC 2.5.1.15). Catalysed by dihydropteroate synthase: folP1 (ERS450000_03836), folP2 (ERS450000_05191).
10. From the product of step 8: 6-Hydroxymethyl-7,8-dihydropterin diphosphate <=> Dihydropteroate. 6-Hydroxymethyl-7,8-dihydropterin diphosphate + 4-Aminobenzoate <=> Diphosphate + Dihydropteroate (R03067, EC 2.5.1.15). Catalysed by dihydropteroate synthase: folP1, folP2.
11. Dihydropteroate <=> Dihydrofolate. ATP + Dihydropteroate + L-Glutamate <=> ADP + Orthophosphate + Dihydrofolate (R02237, EC 6.3.2.12, 6.3.2.17). Catalysed by dihydrofolate synthase / folylpolyglutamate synthase: fgs (ERS450000_02758).
12. Dihydrofolate <=> Tetrahydrofolate. Tetrahydrofolate + NAD+ <=> Dihydrofolate + NADH + H+ (R00936, EC 1.5.1.3). Catalysed by dihydrofolate reductase: folA (ERS450000_04875). Alternatively: Tetrahydrofolate + NADP+ <=> Dihydrofolate + NADPH + H+ (R00939, EC 1.5.1.3). Catalysed by dihydrofolate reductase: folA.

Pentose phosphate pathway (Pentose phosphate cycle) (module M00004, complete in this genome):
1. beta-D-Glucose 6-phosphate <=> D-Glucono-1,5-lactone 6-phosphate. beta-D-Glucose 6-phosphate + NADP+ <=> D-Glucono-1,5-lactone 6-phosphate + NADPH + H+ (R02736, EC 1.1.1.363, 1.1.1.49). Catalysed by glucose-6-phosphate 1-dehydrogenase: zwf (ERS450000_00481). Alternatively: beta-D-Glucose 6-phosphate + NAD+ <=> D-Glucono-1,5-lactone 6-phosphate + NADH + H+ (R10907, EC 1.1.1.363). Catalysed by glucose-6-phosphate 1-dehydrogenase: zwf.
2. D-Glucono-1,5-lactone 6-phosphate <=> 6-Phospho-D-gluconate. D-Glucono-1,5-lactone 6-phosphate + H2O <=> 6-Phospho-D-gluconate (R02035, EC 3.1.1.31). Catalysed by 6-phosphogluconolactonase: pgl (ERS450000_00479).
3. 6-Phospho-D-gluconate <=> D-Ribulose 5-phosphate. 6-Phospho-D-gluconate + NADP+ <=> D-Ribulose 5-phosphate + CO2 + NADPH + H+ (R01528, EC 1.1.1.44). Catalysed by 6-phosphogluconate dehydrogenase: yqjI_3 (ERS450000_02935), yqjI_4 (ERS450000_04405). Alternatively: 6-Phospho-D-gluconate + NAD+ <=> D-Ribulose 5-phosphate + CO2 + NADH + H+ (R10221, EC 1.1.1.343). Catalysed by 6-phosphogluconate dehydrogenase: yqjI_3, yqjI_4.
4. D-Ribulose 5-phosphate <=> D-Xylulose 5-phosphate (R01529, EC 5.1.3.1). Catalysed by ribulose-phosphate 3-epimerase: rpe (ERS450000_00453).
5. From the product of step 3: D-Ribulose 5-phosphate <=> D-Ribose 5-phosphate. D-Ribose 5-phosphate <=> D-Ribulose 5-phosphate (R01056, EC 5.3.1.6). Catalysed by ribose 5-phosphate isomerase B: rpiB (ERS450000_02782).
6. D-Ribose 5-phosphate + D-Xylulose 5-phosphate <=> Sedoheptulose 7-phosphate + D-Glyceraldehyde 3-phosphate. Sedoheptulose 7-phosphate + D-Glyceraldehyde 3-phosphate <=> D-Ribose 5-phosphate + D-Xylulose 5-phosphate (R01641, EC 2.2.1.1). Catalysed by transketolase: tkt (ERS450000_00483).
7. Sedoheptulose 7-phosphate + D-Glyceraldehyde 3-phosphate <=> D-Erythrose 4-phosphate + D-Fructose 6-phosphate (R08575, EC 2.2.1.2). Catalysed by transaldolase: tal (ERS450000_00482).
8. D-Erythrose 4-phosphate + D-Xylulose 5-phosphate <=> D-Fructose 6-phosphate + D-Glyceraldehyde 3-phosphate. D-Fructose 6-phosphate + D-Glyceraldehyde 3-phosphate <=> D-Erythrose 4-phosphate + D-Xylulose 5-phosphate (R01067, EC 2.2.1.1). Catalysed by transketolase: tkt.
9. D-Fructose 6-phosphate <=> alpha-D-Glucose 6-phosphate. alpha-D-Glucose 6-phosphate <=> D-Fructose 6-phosphate (R13199, EC 5.3.1.9). Catalysed by glucose-6-phosphate isomerase: pgi (ERS450000_04906).
10. alpha-D-Glucose 6-phosphate <=> beta-D-Glucose 6-phosphate (R02739, EC 5.3.1.9). Catalysed by glucose-6-phosphate isomerase: pgi.

Valine/isoleucine biosynthesis, pyruvate => valine / 2-oxobutanoate => isoleucine (module M00019, complete in this genome):
1. Pyruvate <=> (S)-2-Acetolactate. (S)-2-Acetolactate + CO2 <=> 2 Pyruvate (R00226, EC 2.2.1.6). Catalysed by acetolactate synthase I/II/III large subunit: ilvB1_1 (ERS450000_01074), ilvG (ERS450000_04343), ilvI (ERS450000_04832), ilvB1_2 (ERS450000_05678); acetolactate synthase I/III small subunit: ilvH (ERS450000_05679).
2. (S)-2-Acetolactate <=> 3-Hydroxy-3-methyl-2-oxobutanoic acid (R05071, EC 1.1.1.86). Catalysed by ketol-acid reductoisomerase: ilvC (ERS450000_05680).
3. 3-Hydroxy-3-methyl-2-oxobutanoic acid => (R)-2,3-Dihydroxy-3-methylbutanoate. (R)-2,3-Dihydroxy-3-methylbutanoate + NADP+ <=> 3-Hydroxy-3-methyl-2-oxobutanoic acid + NADPH + H+ (R04440, EC 1.1.1.86). Catalysed by ketol-acid reductoisomerase: ilvC.
